Purine metabolism - Roseburia intestinalis M50/1
KEGG pathway rim00230
Organism: Roseburia intestinalis M50/1 (Prokaryotes > Bacteria > Clostridia > Roseburia)
Projected from a reference pathway through KEGG orthologs, so not all of it need apply to this organism.
Class: Metabolism > Nucleotide metabolism

## De novo purine biosynthesis, PRPP + glutamine => IMP (module M00048, partly present)
1) 5-Phospho-alpha-D-ribose 1-diphosphate + L-Glutamine => 5-Phosphoribosylamine. 5-Phosphoribosylamine + Diphosphate + L-Glutamate <=> L-Glutamine + 5-Phospho-alpha-D-ribose 1-diphosphate + H2O (R01072, EC 2.4.2.14). Catalysed by amidophosphoribosyltransferase: ROI_38960.
2) 5-Phosphoribosylamine => 5'-Phosphoribosylglycinamide. ATP + 5-Phosphoribosylamine + Glycine <=> ADP + Orthophosphate + 5'-Phosphoribosylglycinamide (R04144, EC 6.3.4.13). Catalysed by phosphoribosylamine---glycine ligase: ROI_35980.
3) 5'-Phosphoribosylglycinamide => 5'-Phosphoribosyl-N-formylglycinamide. 10-Formyltetrahydrofolate + 5'-Phosphoribosylglycinamide <=> Tetrahydrofolate + 5'-Phosphoribosyl-N-formylglycinamide (R04325, EC 2.1.2.2). Catalysed by phosphoribosylglycinamide formyltransferase 1: ROI_35970.
4) 5'-Phosphoribosyl-N-formylglycinamide => 2-(Formamido)-N1-(5'-phosphoribosyl)acetamidine. ATP + 5'-Phosphoribosyl-N-formylglycinamide + L-Glutamine + H2O <=> ADP + Orthophosphate + 2-(Formamido)-N1-(5'-phosphoribosyl)acetamidine + L-Glutamate (R04463, EC 6.3.5.3). Catalysed by phosphoribosylformylglycinamidine synthase: ROI_38830.
5) 2-(Formamido)-N1-(5'-phosphoribosyl)acetamidine => Aminoimidazole ribotide. ATP + 2-(Formamido)-N1-(5'-phosphoribosyl)acetamidine <=> ADP + Orthophosphate + Aminoimidazole ribotide (R04208, EC 6.3.3.1). Catalysed by phosphoribosylformylglycinamidine cyclo-ligase: ROI_35960.
6) Aminoimidazole ribotide => 5-Carboxyamino-1-(5-phospho-D-ribosyl)imidazole. Reaction R07404. No gene is listed for this step.
7) 5-Carboxyamino-1-(5-phospho-D-ribosyl)imidazole <=> 1-(5-Phospho-D-ribosyl)-5-amino-4-imidazolecarboxylate (R07405, EC 5.4.99.18). Catalysed by 5-(carboxyamino)imidazole ribonucleotide mutase: ROI_35950.
8) 1-(5-Phospho-D-ribosyl)-5-amino-4-imidazolecarboxylate <=> 1-(5'-Phosphoribosyl)-5-amino-4-(N-succinocarboxamide)-imidazole. ATP + 1-(5-Phospho-D-ribosyl)-5-amino-4-imidazolecarboxylate + L-Aspartate <=> ADP + Orthophosphate + 1-(5'-Phosphoribosyl)-5-amino-4-(N-succinocarboxamide)-imidazole (R04591, EC 6.3.2.6). Catalysed by phosphoribosylaminoimidazole-succinocarboxamide synthase: ROI_38950.
9) 1-(5'-Phosphoribosyl)-5-amino-4-(N-succinocarboxamide)-imidazole <=> 1-(5'-Phosphoribosyl)-5-amino-4-imidazolecarboxamide. 1-(5'-Phosphoribosyl)-5-amino-4-(N-succinocarboxamide)-imidazole <=> Fumarate + 1-(5'-Phosphoribosyl)-5-amino-4-imidazolecarboxamide (R04559, EC 4.3.2.2). Catalysed by adenylosuccinate lyase: ROI_38970.
10) 1-(5'-Phosphoribosyl)-5-amino-4-imidazolecarboxamide => 1-(5'-Phosphoribosyl)-5-formamido-4-imidazolecarboxamide. 10-Formyltetrahydrofolate + 1-(5'-Phosphoribosyl)-5-amino-4-imidazolecarboxamide <=> Tetrahydrofolate + 1-(5'-Phosphoribosyl)-5-formamido-4-imidazolecarboxamide (R04560, EC 2.1.2.3). Catalysed by phosphoribosylaminoimidazolecarboxamide formyltransferase / IMP cyclohydrolase: ROI_10450.
11) 1-(5'-Phosphoribosyl)-5-formamido-4-imidazolecarboxamide <=> IMP. IMP + H2O <=> 1-(5'-Phosphoribosyl)-5-formamido-4-imidazolecarboxamide (R01127, EC 3.5.4.10). Catalysed by phosphoribosylaminoimidazolecarboxamide formyltransferase / IMP cyclohydrolase: ROI_10450; IMP cyclohydrolase: ROI_10440.

## Guanine ribonucleotide biosynthesis, IMP => GDP,GTP (module M00050, partly present)
1) IMP => Xanthosine 5'-phosphate. IMP + NAD+ + H2O <=> Xanthosine 5'-phosphate + NADH + H+ (R01130, EC 1.1.1.205). Catalysed by IMP dehydrogenase: ROI_12930.
2) Xanthosine 5'-phosphate => GMP. ATP + Xanthosine 5'-phosphate + Ammonia <=> AMP + Diphosphate + GMP (R01230, EC 6.3.5.2). Catalysed by GMP synthase (glutamine-hydrolysing): ROI_30870. Alternatively: ATP + Xanthosine 5'-phosphate + L-Glutamine + H2O <=> AMP + Diphosphate + GMP + L-Glutamate (R01231, EC 6.3.5.2). Catalysed by GMP synthase (glutamine-hydrolysing): ROI_30870.
3) GMP <=> GDP. ATP + GMP <=> ADP + GDP (R00332, EC 2.7.4.8). Catalysed by guanylate kinase: ROI_22230, ROI_33450.
4) GDP <=> GTP. Reaction R00330. No gene is listed for this step.

## Adenine ribonucleotide biosynthesis, IMP => ADP,ATP (module M00049, partly present)
1) IMP => N6-(1,2-Dicarboxyethyl)-AMP. GTP + IMP + L-Aspartate <=> GDP + Orthophosphate + N6-(1,2-Dicarboxyethyl)-AMP (R01135, EC 6.3.4.4). Catalysed by adenylosuccinate synthase: ROI_26240, ROI_11050.
2) N6-(1,2-Dicarboxyethyl)-AMP => AMP. N6-(1,2-Dicarboxyethyl)-AMP <=> Fumarate + AMP (R01083, EC 4.3.2.2). Catalysed by adenylosuccinate lyase: ROI_38970.
3) AMP <=> ADP. ATP + AMP <=> 2 ADP (R00127, EC 2.7.4.3). Catalysed by adenylate kinase: ROI_14170.
4) ADP <=> ATP. Reaction R00331. No gene is listed for this step.

## Guanine ribonucleotide degradation, GMP => Urate (module M00959, partly present)
1) GMP => Guanosine. GMP + H2O <=> Guanosine + Orthophosphate (R01227, EC 3.1.3.5). Catalysed by 5'/3'-nucleotidase: ROI_34400; 5'-nucleotidase / UDP-sugar diphosphatase: ROI_34500.
2) Guanosine <=> Guanine. Guanosine + Orthophosphate <=> Guanine + alpha-D-Ribose 1-phosphate (R02147, EC 2.4.2.1). Catalysed by purine-nucleoside phosphorylase: ROI_26660.
3) Guanine => Xanthine. Reaction R01676. No gene is listed for this step.
4) Xanthine => Urate. Reaction R02103 or R02107. No gene is listed for this step.

## Further reactions
- IMP => Inosine. IMP + H2O <=> Inosine + Orthophosphate (R01126, EC 3.1.3.5). Catalysed by 5'/3'-nucleotidase: ROI_34400; 5'-nucleotidase / UDP-sugar diphosphatase: ROI_34500.
- AMP => Adenosine. AMP + H2O <=> Adenosine + Orthophosphate (R00183, EC 3.1.3.5). Catalysed by 5'/3'-nucleotidase: ROI_34400; 5'-nucleotidase / UDP-sugar diphosphatase: ROI_34500.
- Inosine <=> Hypoxanthine. Inosine + Orthophosphate <=> Hypoxanthine + alpha-D-Ribose 1-phosphate (R01863, EC 2.4.2.1). Catalysed by purine-nucleoside phosphorylase: ROI_26660.
- D-Ribose 5-phosphate => 5-Phospho-alpha-D-ribose 1-diphosphate. ATP + D-Ribose 5-phosphate <=> AMP + 5-Phospho-alpha-D-ribose 1-diphosphate (R01049, EC 2.7.6.1). Catalysed by ribose-phosphate pyrophosphokinase: ROI_15520.
- Adenine => Hypoxanthine. Adenine + H2O <=> Hypoxanthine + Ammonia (R01244, EC 3.5.4.2). Catalysed by adenine deaminase: ROI_36180.
- Adenine <=> Deoxyadenosine. Deoxyadenosine + Orthophosphate <=> Adenine + 2-Deoxy-D-ribose 1-phosphate (R02557, EC 2.4.2.1). Catalysed by purine-nucleoside phosphorylase: ROI_26660.
- dAMP <=> dADP. ATP + dAMP <=> ADP + dADP (R01547, EC 2.7.4.3). Catalysed by adenylate kinase: ROI_14170.
- dAMP <=> Deoxyadenosine. dAMP + H2O <=> Deoxyadenosine + Orthophosphate (R02088, EC 3.1.3.5). Catalysed by 5'/3'-nucleotidase: ROI_34400; 5'-nucleotidase / UDP-sugar diphosphatase: ROI_34500.
- Deoxyinosine <=> Hypoxanthine. Deoxyinosine + Orthophosphate <=> Hypoxanthine + 2-Deoxy-D-ribose 1-phosphate (R02748, EC 2.4.2.1). Catalysed by purine-nucleoside phosphorylase: ROI_26660.
- Adenosine <=> Adenine. Adenosine + Orthophosphate <=> Adenine + alpha-D-Ribose 1-phosphate (R01561, EC 2.4.2.1). Catalysed by purine-nucleoside phosphorylase: ROI_26660.
- Xanthosine 5'-phosphate => Xanthosine. Xanthosine 5'-phosphate + H2O <=> Xanthosine + Orthophosphate (R02719, EC 3.1.3.5). Catalysed by 5'/3'-nucleotidase: ROI_34400; 5'-nucleotidase / UDP-sugar diphosphatase: ROI_34500.
- Xanthosine <=> Xanthine. Xanthosine + Orthophosphate <=> Xanthine + alpha-D-Ribose 1-phosphate (R02297, EC 2.4.2.1). Catalysed by purine-nucleoside phosphorylase: ROI_26660.
- Carbamoyl phosphate => HCO3- + Ammonia. ATP + Ammonia + HCO3- <=> ADP + Carbamoyl phosphate + H2O (R00150, EC 2.7.2.2). Catalysed by carbamate kinase: ROI_29070.
- ATP => 3',5'-Cyclic AMP. ATP <=> 3',5'-Cyclic AMP + Diphosphate (R00089, EC 4.6.1.1). Catalysed by adenylate cyclase: ROI_07970.
- ATP => dATP. ATP + Formate <=> dATP + CO2 + H2O (R11634, EC 1.1.98.6). Catalysed by ribonucleoside-triphosphate reductase (formate): ROI_28460.
- dGTP => dGMP. dGTP + H2O <=> dGMP + Diphosphate (R01855, EC 3.6.1.-). Catalysed by XTP/dITP diphosphohydrolase: ROI_07680.
- dGMP <=> Deoxyguanosine. dGMP + H2O <=> Deoxyguanosine + Orthophosphate (R01968, EC 3.1.3.5). Catalysed by 5'/3'-nucleotidase: ROI_34400; 5'-nucleotidase / UDP-sugar diphosphatase: ROI_34500.
- dGMP <=> dGDP. ATP + dGMP <=> ADP + dGDP (R02090, EC 2.7.4.8). Catalysed by guanylate kinase: ROI_22230, ROI_33450.
- N6-Succino-2-amino-2'-deoxyadenylate => dZMP. N6-Succino-2-amino-2'-deoxyadenylate <=> dZMP + Fumarate (R12851, EC 4.3.2.2). Catalysed by adenylosuccinate lyase: ROI_38970.
- dZMP => dZDP. dZMP + ATP <=> dZDP + ADP (R12852, EC 2.7.4.8). Catalysed by guanylate kinase: ROI_22230, ROI_33450.
- Deoxyguanosine <=> Guanine. Deoxyguanosine + Orthophosphate <=> Guanine + 2-Deoxy-D-ribose 1-phosphate (R01969, EC 2.4.2.1). Catalysed by purine-nucleoside phosphorylase: ROI_26660.
- dGTP => Deoxyguanosine. dGTP + H2O <=> Deoxyguanosine + Triphosphate (R01856, EC 3.1.5.1). Catalysed by dGTPase: ROI_28290.
- GTP => Guanosine 3'-diphosphate 5'-triphosphate. ATP + GTP <=> AMP + Guanosine 3'-diphosphate 5'-triphosphate (R00429, EC 2.7.6.5). Catalysed by GTP diphosphokinase / guanosine-3',5'-bis(diphosphate) 3'-diphosphatase: ROI_09160; GTP pyrophosphokinase: ROI_41250, ROI_37300, ROI_38510.
- Guanosine 3'-diphosphate 5'-triphosphate <=> Guanosine 3',5'-bis(diphosphate). Guanosine 3'-diphosphate 5'-triphosphate + H2O <=> Guanosine 3',5'-bis(diphosphate) + Orthophosphate (R03409, EC 3.6.1.11, 3.6.1.40). Catalysed by exopolyphosphatase / guanosine-5'-triphosphate,3'-diphosphate pyrophosphatase: ROI_21480.
- Guanosine 3',5'-bis(diphosphate) <=> GDP. Guanosine 3',5'-bis(diphosphate) + H2O <=> GDP + Diphosphate (R00336, EC 3.1.7.2). Catalysed by GTP diphosphokinase / guanosine-3',5'-bis(diphosphate) 3'-diphosphatase: ROI_09160.
- GTP => 3',5'-Cyclic GMP. GTP <=> 3',5'-Cyclic GMP + Diphosphate (R00434, EC 4.6.1.1). Catalysed by adenylate cyclase: ROI_07970.
- GTP => dGTP. GTP + Formate <=> dGTP + CO2 + H2O (R11633, EC 1.1.98.6). Catalysed by ribonucleoside-triphosphate reductase (formate): ROI_28460.
- ITP => IMP. ITP + H2O <=> IMP + Diphosphate (R00720, EC 3.6.1.66). Catalysed by XTP/dITP diphosphohydrolase: ROI_07680.
- ADP-ribose => D-Ribose 5-phosphate. ADP-ribose + H2O <=> AMP + D-Ribose 5-phosphate (R01054, EC 3.6.1.13, 3.6.1.-). Catalysed by ADP-ribose diphosphatase: ROI_25310.
- alpha-D-Ribose 1-phosphate <=> D-Ribose 5-phosphate (R01057, EC 5.4.2.2, 5.4.2.7). Catalysed by phosphoglucomutase: ROI_36270; phosphopentomutase: ROI_25430.
- XTP => Xanthosine 5'-phosphate. XTP + H2O <=> Xanthosine 5'-phosphate + Diphosphate (R02720, EC 3.6.1.66). Catalysed by XTP/dITP diphosphohydrolase: ROI_07680.
- dITP => 2'-Deoxyinosine 5'-phosphate. dITP + H2O <=> 2'-Deoxyinosine 5'-phosphate + Diphosphate (R03531, EC 3.6.1.66). Catalysed by XTP/dITP diphosphohydrolase: ROI_07680.
- 2',3'-Cyclic AMP => 3'-AMP. 2',3'-Cyclic AMP + H2O <=> 3'-AMP (R03537, EC 3.1.4.16). Catalysed by 2',3'-cyclic-nucleotide 2'-phosphodiesterase / 3'-nucleotidase: ROI_34460.
- 3'-AMP => Adenosine. 3'-AMP + H2O <=> Adenosine + Orthophosphate (R01562, EC 3.1.3.6). Catalysed by 2',3'-cyclic-nucleotide 2'-phosphodiesterase / 3'-nucleotidase: ROI_34460; 5'/3'-nucleotidase: ROI_34400.
- 2',3'-Cyclic GMP => Guanosine 3'-phosphate. 2',3'-Cyclic GMP + H2O <=> Guanosine 3'-phosphate (R05135, EC 3.1.4.16). Catalysed by 2',3'-cyclic-nucleotide 2'-phosphodiesterase / 3'-nucleotidase: ROI_34460.
- Guanosine 3'-phosphate => Guanosine. Guanosine 3'-phosphate + H2O <=> Guanosine + Orthophosphate (R02148, EC 3.1.3.6). Catalysed by 2',3'-cyclic-nucleotide 2'-phosphodiesterase / 3'-nucleotidase: ROI_34460; 5'/3'-nucleotidase: ROI_34400.
- Sulfate => Adenylyl sulfate. ATP + Sulfate <=> Diphosphate + Adenylyl sulfate (R00529, EC 2.7.7.4). Catalysed by sulfate adenylyltransferase subunit 1: ROI_16010; sulfate adenylyltransferase subunit 2: ROI_16000.

## Modules complete in this genome
- PRPP biosynthesis, ribose-5P => PRPP (M00005)
